Pathway: Microbial metabolism in diverse environments - Klebsiella pneumoniae subsp. pneumoniae KPNIH29 (part 3 of 3)
KEGG pathway kpv01120
Organism: Klebsiella pneumoniae subsp. pneumoniae KPNIH29 (Prokaryotes > Bacteria > Enterobacteria > Klebsiella)
Projected from a reference pathway through KEGG orthologs, so not all of it need apply to this organism.
Only part of this genome's gene assignments is listed here.

Further reactions
- Ethanol <=> Acetaldehyde. Ethanol + NADP+ <=> Acetaldehyde + NADPH + H+ (R00746, EC 1.1.1.2). Catalysed by alcohol/geraniol dehydrogenase (NADP+): KPNIH29_02850; alcohol dehydrogenase (NADP+): KPNIH29_25770.
- Ethanol <=> Acetaldehyde. Ethanol + NAD+ <=> Acetaldehyde + NADH + H+ (R00754, EC 1.1.1.1). Catalysed by alcohol dehydrogenase: KPNIH29_00275; S-(hydroxymethyl)glutathione dehydrogenase / alcohol dehydrogenase: KPNIH29_14680; acetaldehyde dehydrogenase / alcohol dehydrogenase: KPNIH29_15955; alcohol dehydrogenase, propanol-preferring: adhP (KPNIH29_14160).
- D-Fructose 1-phosphate <=> Glycerone phosphate. D-Fructose 1-phosphate <=> Glycerone phosphate + D-Glyceraldehyde (R02568, EC 4.1.2.13). Catalysed by fructose-bisphosphate aldolase, class II: KPNIH29_05655, KPNIH29_22255; fructose-bisphosphate aldolase, class I: KPNIH29_18010.
- D-Glucose 1-phosphate <=> alpha-D-Glucose. D-Glucose 1-phosphate + H2O <=> alpha-D-Glucose + Orthophosphate (R00947, EC 3.1.3.10). Catalysed by glucose-1-phosphatase: KPNIH29_09515; glucose-1-phosphatase: KPNIH29_00170.
- alpha-D-Glucose <=> beta-D-Glucose (R01602, EC 5.1.3.3). Catalysed by aldose 1-epimerase: galM (KPNIH29_08185).
- D-Glucono-1,5-lactone <=> D-Gluconic acid. D-Glucono-1,5-lactone + H2O <=> D-Gluconic acid (R01519, EC 3.1.1.17). Catalysed by gluconolactonase: KPNIH29_25465.
- beta-D-Glucose <=> beta-D-Glucose 6-phosphate. ATP + beta-D-Glucose <=> ADP + beta-D-Glucose 6-phosphate (R01600, EC 2.7.1.2). Catalysed by glucokinase: glk (KPNIH29_19015).
- alpha-D-Glucose <=> alpha-D-Glucose 6-phosphate. ATP + alpha-D-Glucose <=> ADP + alpha-D-Glucose 6-phosphate (R01786, EC 2.7.1.2). Catalysed by glucokinase: glk.
- D-Glucose 1-phosphate <=> alpha-D-Glucose 6-phosphate (R00959, EC 5.4.2.2). Catalysed by phosphoglucomutase: KPNIH29_07915.
- Butanal <=> Butanoyl-CoA. Butanal + CoA + NAD+ <=> Butanoyl-CoA + NADH + H+ (R01172, EC 1.2.1.10). Catalysed by acetaldehyde dehydrogenase / alcohol dehydrogenase: KPNIH29_15955; acetaldehyde dehydrogenase: KPNIH29_15505.
- myo-Inositol <=> 2,4,6/3,5-Pentahydroxycyclohexanone. myo-Inositol + NAD+ <=> 2,4,6/3,5-Pentahydroxycyclohexanone + NADH + H+ (R01183, EC 1.1.1.18). Catalysed by myo-inositol 2-dehydrogenase / D-chiro-inositol 1-dehydrogenase: KPNIH29_02810, KPNIH29_06785.
- 2,4,6/3,5-Pentahydroxycyclohexanone <=> 3D-3,5/4-Trihydroxycyclohexane-1,2-dione. 2,4,6/3,5-Pentahydroxycyclohexanone <=> 3D-3,5/4-Trihydroxycyclohexane-1,2-dione + H2O (R02782, EC 4.2.1.44). Catalysed by inosose dehydratase: KPNIH29_02820, KPNIH29_06770, KPNIH29_13810.
- 3D-3,5/4-Trihydroxycyclohexane-1,2-dione <=> 5-Deoxy-D-glucuronate. 3D-3,5/4-Trihydroxycyclohexane-1,2-dione + H2O <=> 5-Deoxy-D-glucuronate (R08603, EC 3.7.1.22). Catalysed by 3D-(3,5/4)-trihydroxycyclohexane-1,2-dione acylhydrolase (decyclizing): KPNIH29_02805.
- 5-Deoxy-D-glucuronate <=> 2-Deoxy-5-keto-D-gluconic acid (R08503, EC 5.3.1.30). Catalysed by 5-deoxy-glucuronate isomerase: KPNIH29_02780.
- 2-Deoxy-5-keto-D-gluconic acid <=> 2-Deoxy-5-keto-D-gluconic acid 6-phosphate. 2-Deoxy-5-keto-D-gluconic acid + ATP <=> 2-Deoxy-5-keto-D-gluconic acid 6-phosphate + ADP (R05661, EC 2.7.1.92). Catalysed by 5-dehydro-2-deoxygluconokinase: KPNIH29_02795.
- Benzoyl phosphate <=> Benzoate. Benzoyl phosphate + H2O <=> Benzoate + Orthophosphate (R01421, EC 3.6.1.7). Catalysed by acylphosphatase: KPNIH29_09395.
- D-Glucuronate <=> D-Fructuronate (R01482, EC 5.3.1.12). Catalysed by glucuronate isomerase: KPNIH29_23115.
- Pyridoxine <=> Pyridoxal. Pyridoxine + NADP+ <=> Pyridoxal + NADPH + H+ (R01708, EC 1.1.1.65). Catalysed by pyridoxine 4-dehydrogenase: KPNIH29_21805.
- Pyridoxamine <=> Pyridoxal. Pyridoxamine + H2O + Oxygen <=> Pyridoxal + Ammonia + Hydrogen peroxide (R01710, EC 1.4.3.5). Catalysed by pyridoxamine 5'-phosphate oxidase: KPNIH29_14800.
- Pyridoxine <=> Pyridoxal. Pyridoxine + Oxygen <=> Pyridoxal + Hydrogen peroxide (R01711, EC 1.4.3.5). Catalysed by pyridoxamine 5'-phosphate oxidase: KPNIH29_14800.
- L-Homoserine <=> O-Phospho-L-homoserine. ATP + L-Homoserine <=> ADP + O-Phospho-L-homoserine (R01771, EC 2.7.1.39). Catalysed by homoserine kinase: KPNIH29_03865.
- O-Phospho-L-homoserine <=> L-Threonine. O-Phospho-L-homoserine + H2O <=> L-Threonine + Orthophosphate (R01466, EC 4.2.3.1). Catalysed by threonine synthase: KPNIH29_03870.
- L-Threonine <=> Glycine. L-Threonine <=> Glycine + Acetaldehyde (R00751, EC 4.1.2.48). Catalysed by threonine aldolase: KPNIH29_08920.
- L-Homoserine <=> L-Aspartate 4-semialdehyde. L-Homoserine + NAD+ <=> L-Aspartate 4-semialdehyde + NADH + H+ (R01773, EC 1.1.1.3). Catalysed by bifunctional aspartokinase / homoserine dehydrogenase 1: thrA; bifunctional aspartokinase / homoserine dehydrogenase 2: metL.
- L-Homoserine <=> L-Aspartate 4-semialdehyde. L-Homoserine + NADP+ <=> L-Aspartate 4-semialdehyde + NADPH + H+ (R01775, EC 1.1.1.3). Catalysed by bifunctional aspartokinase / homoserine dehydrogenase 1: thrA; bifunctional aspartokinase / homoserine dehydrogenase 2: metL.
- L-Homoserine <=> O-Succinyl-L-homoserine. Succinyl-CoA + L-Homoserine <=> CoA + O-Succinyl-L-homoserine (R01777, EC 2.3.1.46). Catalysed by homoserine O-succinyltransferase/O-acetyltransferase: KPNIH29_01255.
- Pectin <=> Pectate. Pectin + n H2O <=> n Methanol + Pectate (R02362, EC 3.1.1.11). Catalysed by pectinesterase: KPNIH29_08320.
- 4-(4-Deoxy-alpha-D-gluc-4-enuronosyl)-D-galacturonate <=> 5-Dehydro-4-deoxy-D-glucuronate. 4-(4-Deoxy-alpha-D-gluc-4-enuronosyl)-D-galacturonate <=> 2 5-Dehydro-4-deoxy-D-glucuronate (R04382, EC 4.2.2.6). Catalysed by oligogalacturonide lyase: KPNIH29_21775.
- L-Rhamnose <=> L-Rhamnulose (R02437, EC 5.3.1.14). Catalysed by L-rhamnose isomerase: KPNIH29_00305.
- L-Rhamnulose <=> L-Rhamnulose 1-phosphate. ATP + L-Rhamnulose <=> ADP + L-Rhamnulose 1-phosphate (R03014, EC 2.7.1.5). Catalysed by rhamnulokinase: KPNIH29_00310.
- L-Rhamnulose 1-phosphate <=> (S)-Lactaldehyde + Glycerone phosphate. L-Rhamnulose 1-phosphate <=> Glycerone phosphate + (S)-Lactaldehyde (R02263, EC 4.1.2.19). Catalysed by rhamnulose-1-phosphate aldolase: KPNIH29_00300.
- (S)-Lactaldehyde <=> (S)-Lactate. (S)-Lactaldehyde + NAD+ + H2O <=> (S)-Lactate + NADH + H+ (R01446, EC 1.2.1.22). Catalysed by lactaldehyde dehydrogenase / glycolaldehyde dehydrogenase: KPNIH29_11945.
- (S)-Lactate <=> Pyruvate. (S)-Lactate + NAD+ <=> Pyruvate + NADH + H+ (R00703, EC 1.1.1.27). Catalysed by L-lactate dehydrogenase: ldh (KPNIH29_12915).
- L-Rhamnonate <=> 2-Dehydro-3-deoxy-L-rhamnonate. L-Rhamnonate <=> 2-Dehydro-3-deoxy-L-rhamnonate + H2O (R03774, EC 4.2.1.90). Catalysed by L-rhamnonate dehydratase: KPNIH29_18560.
- 2-Dehydro-3-deoxy-L-rhamnonate <=> (S)-Lactaldehyde. 2-Dehydro-3-deoxy-L-rhamnonate <=> (S)-Lactaldehyde + Pyruvate (R02261, EC 4.1.2.53). Catalysed by 2-dehydro-3-deoxy-L-rhamnonate aldolase: KPNIH29_18550.
- D-Mannonate <=> D-Fructuronate. D-Mannonate + NAD+ <=> D-Fructuronate + NADH + H+ (R02454, EC 1.1.1.57). Catalysed by fructuronate reductase: KPNIH29_12655.
- epsilon-Caprolactone <=> 6-Hydroxyhexanoic acid. epsilon-Caprolactone + H2O <=> 6-Hydroxyhexanoic acid (R03751, EC 3.1.1.17). Catalysed by gluconolactonase: KPNIH29_25465.
- 4-Hydroxyphenylacetate <=> 3,4-Dihydroxyphenylacetate. 4-Hydroxyphenylacetate + Oxygen + NADH + H+ <=> 3,4-Dihydroxyphenylacetate + NAD+ + H2O (R02698, EC 1.14.14.9). Catalysed by 4-hydroxyphenylacetate 3-monooxygenase: KPNIH29_03415; flavin reductase (NADH): hpaC (KPNIH29_03410).
- N-Succinyl-LL-2,6-diaminoheptanedioate <=> LL-2,6-Diaminoheptanedioate. N-Succinyl-LL-2,6-diaminoheptanedioate + H2O <=> Succinate + LL-2,6-Diaminoheptanedioate (R02734, EC 3.5.1.18). Catalysed by succinyl-diaminopimelate desuccinylase: KPNIH29_13475, KPNIH29_19390.
- LL-2,6-Diaminoheptanedioate <=> meso-2,6-Diaminoheptanedioate (R02735, EC 5.1.1.7). Catalysed by diaminopimelate epimerase: dapF (KPNIH29_00805).
- meso-2,6-Diaminoheptanedioate <=> L-Lysine. meso-2,6-Diaminoheptanedioate <=> L-Lysine + CO2 (R00451, EC 4.1.1.20). Catalysed by diaminopimelate decarboxylase: KPNIH29_21695.
- Oxamate + Carbamoyl phosphate <=> Oxalureate. Carbamoyl phosphate + Oxamate <=> Orthophosphate + Oxalureate (R02937, EC 2.1.3.5). Catalysed by oxamate carbamoyltransferase: KPNIH29_13680.
- L-Fucose <=> L-Fuculose (R03163, EC 5.3.1.25, 5.3.1.3). Catalysed by L-fucose/D-arabinose isomerase: fucI (KPNIH29_21260).
- L-Fuculose <=> L-Fuculose 1-phosphate. ATP + L-Fuculose <=> ADP + L-Fuculose 1-phosphate (R03241, EC 2.7.1.51). Catalysed by L-fuculokinase: KPNIH29_21265.
- L-Fuculose 1-phosphate <=> (S)-Lactaldehyde + Glycerone phosphate. L-Fuculose 1-phosphate <=> Glycerone phosphate + (S)-Lactaldehyde (R02262, EC 4.1.2.17). Catalysed by L-fuculose-phosphate aldolase: KPNIH29_21245.
- D-Fructose <=> D-Fructose 1-phosphate. Protein N(pi)-phospho-L-histidine + D-Fructose <=> Protein histidine + D-Fructose 1-phosphate (R03232, EC 2.7.1.202). Catalysed by fructose PTS system EIIB component: KPNIH29_13515; fructose PTS system EIIBC or EIIC component: KPNIH29_13510, KPNIH29_18275, KPNIH29_23260.
- 2-Carboxy-2,5-dihydro-5-oxofuran-2-acetate <=> 3-Carboxy-cis,cis-muconate (R03307, EC 5.5.1.2). Catalysed by 3-carboxy-cis,cis-muconate cycloisomerase: KPNIH29_12415.
- 2-Carboxy-2,5-dihydro-5-oxofuran-2-acetate <=> 2-Oxo-2,3-dihydrofuran-5-acetate. 2-Carboxy-2,5-dihydro-5-oxofuran-2-acetate <=> 2-Oxo-2,3-dihydrofuran-5-acetate + CO2 (R03470, EC 4.1.1.44). Catalysed by 4-carboxymuconolactone decarboxylase: KPNIH29_00435, KPNIH29_12425, KPNIH29_12985, KPNIH29_22035.
- D-Allose 6-phosphate <=> D-Allulose 6-phosphate (R09030, EC 5.3.1.6). Catalysed by ribose 5-phosphate isomerase B: KPNIH29_10020.
- Geraniol <=> Geranial. Geraniol + NADP+ <=> Geranial + NADPH + H+ (R03581, EC 1.1.1.183). Catalysed by alcohol/geraniol dehydrogenase (NADP+): KPNIH29_02850.
- 7-Methyl-3-oxo-6-octenoyl-CoA <=> 5-Methylhex-4-enoyl-CoA + Acetyl-CoA. 7-Methyl-3-oxo-6-octenoyl-CoA + CoA <=> 5-Methylhex-4-enoyl-CoA + Acetyl-CoA (R08091, EC 2.3.1.16). Catalysed by acetyl-CoA acyltransferase: fadA, fadI.
- (2E)-5-Methylhexa-2,4-dienoyl-CoA <=> 3-Hydroxy-5-methylhex-4-enoyl-CoA. (2E)-5-Methylhexa-2,4-dienoyl-CoA + H2O <=> 3-Hydroxy-5-methylhex-4-enoyl-CoA (R08093, EC 4.2.1.17). Catalysed by enoyl-CoA hydratase: KPNIH29_11800; 3-hydroxyacyl-CoA dehydrogenase / enoyl-CoA hydratase / 3-hydroxybutyryl-CoA epimerase: fadJ; 3-hydroxyacyl-CoA dehydrogenase / enoyl-CoA hydratase / 3-hydroxybutyryl-CoA epimerase / enoyl-CoA isomerase: fadB.
- 3-Hydroxy-5-methylhex-4-enoyl-CoA <=> 5-Methyl-3-oxo-4-hexenoyl-CoA. 3-Hydroxy-5-methylhex-4-enoyl-CoA + NAD+ <=> 5-Methyl-3-oxo-4-hexenoyl-CoA + NADH + H+ (R08094, EC 1.1.1.35). Catalysed by 3-hydroxyacyl-CoA dehydrogenase / enoyl-CoA hydratase / 3-hydroxybutyryl-CoA epimerase: fadJ; 3-hydroxyacyl-CoA dehydrogenase / enoyl-CoA hydratase / 3-hydroxybutyryl-CoA epimerase / enoyl-CoA isomerase: fadB.
- 5-Methyl-3-oxo-4-hexenoyl-CoA <=> 3-Methylcrotonyl-CoA. 5-Methyl-3-oxo-4-hexenoyl-CoA + CoA <=> 3-Methylcrotonyl-CoA + Acetyl-CoA (R08095, EC 2.3.1.16). Catalysed by acetyl-CoA acyltransferase: fadA, fadI.
- 2-Aminoethylphosphonate <=> Phosphonoacetaldehyde. 2-Aminoethylphosphonate + Pyruvate <=> Phosphonoacetaldehyde + L-Alanine (R04152, EC 2.6.1.37). Catalysed by 2-aminoethylphosphonate-pyruvate transaminase: KPNIH29_25980.
- O-Phospho-L-serine <=> 3-Phosphonooxypyruvate. O-Phospho-L-serine + 2-Oxoglutarate <=> 3-Phosphonooxypyruvate + L-Glutamate (R04173, EC 2.6.1.52). Catalysed by phosphoserine aminotransferase: KPNIH29_09095.
- 2,3,4,5-Tetrahydrodipicolinate <=> (2S,4S)-4-Hydroxy-2,3,4,5-tetrahydrodipicolinate. 2,3,4,5-Tetrahydrodipicolinate + NAD+ + H2O <=> (2S,4S)-4-Hydroxy-2,3,4,5-tetrahydrodipicolinate + NADH + H+ (R04198, EC 1.17.1.8). Catalysed by 4-hydroxy-tetrahydrodipicolinate reductase: KPNIH29_03995.
- 2,3,4,5-Tetrahydrodipicolinate <=> (2S,4S)-4-Hydroxy-2,3,4,5-tetrahydrodipicolinate. 2,3,4,5-Tetrahydrodipicolinate + NADP+ + H2O <=> (2S,4S)-4-Hydroxy-2,3,4,5-tetrahydrodipicolinate + NADPH + H+ (R04199, EC 1.17.1.8). Catalysed by 4-hydroxy-tetrahydrodipicolinate reductase: KPNIH29_03995.
- 3-Chloro-cis,cis-muconate <=> Protoanemonin. 3-Chloro-cis,cis-muconate <=> Protoanemonin + Hydrochloric acid + CO2 (R05390, EC 5.5.1.1). Catalysed by muconate cycloisomerase: KPNIH29_14270.
- Protoanemonin <=> cis-Acetylacrylate. Protoanemonin + H2O <=> cis-Acetylacrylate (R05510, EC 3.1.1.45). Catalysed by carboxymethylenebutenolidase: KPNIH29_00900.
- 2,3,4,5-Tetrahydrodipicolinate <=> N-Succinyl-2-L-amino-6-oxoheptanedioate. Succinyl-CoA + 2,3,4,5-Tetrahydrodipicolinate + H2O <=> CoA + N-Succinyl-2-L-amino-6-oxoheptanedioate (R04365, EC 2.3.1.117). Catalysed by 2,3,4,5-tetrahydropyridine-2,6-dicarboxylate N-succinyltransferase: dapD (KPNIH29_04765).
- N-Succinyl-LL-2,6-diaminoheptanedioate <=> N-Succinyl-2-L-amino-6-oxoheptanedioate. N-Succinyl-LL-2,6-diaminoheptanedioate + 2-Oxoglutarate <=> N-Succinyl-2-L-amino-6-oxoheptanedioate + L-Glutamate (R04475, EC 2.6.1.17). Catalysed by acetylornithine/N-succinyldiaminopimelate aminotransferase: argD (KPNIH29_24240).
- (1E,3E)-4-Hydroxybuta-1,3-diene-1,2,4-tricarboxylate <=> (1E)-4-Oxobut-1-ene-1,2,4-tricarboxylate. (1E)-4-Oxobut-1-ene-1,2,4-tricarboxylate <=> (1E,3E)-4-Hydroxybuta-1,3-diene-1,2,4-tricarboxylate (R07839, EC 5.3.2.8). Catalysed by 4-oxalomesaconate tautomerase: KPNIH29_25900.
- cis-4-Carboxymethylenebut-2-en-4-olide <=> 2-Maleylacetate. cis-4-Carboxymethylenebut-2-en-4-olide + H2O <=> 2-Maleylacetate (R03893, EC 3.1.1.45). Catalysed by carboxymethylenebutenolidase: KPNIH29_00900.
- 4-Methylmuconolactone <=> 3-Methyl-cis,cis-hexadienedioate (R05300, EC 5.5.1.1). Catalysed by muconate cycloisomerase: KPNIH29_14270.
- trans-3-Chloro-2-propene-1-ol <=> trans-3-Chloroallyl aldehyde. trans-3-Chloro-2-propene-1-ol + NAD+ <=> trans-3-Chloroallyl aldehyde + NADH + H+ (R05233, EC 1.1.1.1). Catalysed by alcohol dehydrogenase: KPNIH29_00275; S-(hydroxymethyl)glutathione dehydrogenase / alcohol dehydrogenase: KPNIH29_14680; acetaldehyde dehydrogenase / alcohol dehydrogenase: KPNIH29_15955; alcohol dehydrogenase, propanol-preferring: adhP.
- cis-3-Chloro-2-propene-1-ol <=> cis-3-Chloroallyl aldehyde. cis-3-Chloro-2-propene-1-ol + NAD+ <=> cis-3-Chloroallyl aldehyde + NADH + H+ (R05234, EC 1.1.1.1). Catalysed by alcohol dehydrogenase: KPNIH29_00275; S-(hydroxymethyl)glutathione dehydrogenase / alcohol dehydrogenase: KPNIH29_14680; acetaldehyde dehydrogenase / alcohol dehydrogenase: KPNIH29_15955; alcohol dehydrogenase, propanol-preferring: adhP.
- Phenylacetaldehyde <=> Phenylacetic acid. Phenylacetaldehyde + NAD+ + H2O <=> Phenylacetic acid + NADH + H+ (R02536, EC 1.2.1.39). Catalysed by phenylacetaldehyde dehydrogenase: KPNIH29_06985, KPNIH29_11700.
- Benzoylacetyl-CoA <=> Benzoyl-CoA. Benzoylacetyl-CoA + CoA <=> Benzoyl-CoA + Acetyl-CoA (R05506, EC 2.3.1.16). Catalysed by acetyl-CoA acyltransferase: fadA, fadI.
- 3-(2,3-Dihydroxyphenyl)propanoate <=> 2-Hydroxy-6-oxonona-2,4-diene-1,9-dioate. 3-(2,3-Dihydroxyphenyl)propanoate + Oxygen <=> 2-Hydroxy-6-oxonona-2,4-diene-1,9-dioate (R04376, EC 1.13.11.16). Catalysed by 2,3-dihydroxyphenylpropionate 1,2-dioxygenase: mhpB.
- 3-(3-Hydroxyphenyl)propanoic acid <=> 3-(2,3-Dihydroxyphenyl)propanoate. 3-(3-Hydroxyphenyl)propanoic acid + Oxygen + NADH + H+ <=> 3-(2,3-Dihydroxyphenyl)propanoate + H2O + NAD+ (R06786, EC 1.14.13.127). Catalysed by 3-(3-hydroxy-phenyl)propionate hydroxylase: mhpA.
- Phenylpropanoate <=> cis-3-(Carboxy-ethyl)-3,5-cyclo-hexadiene-1,2-diol. Phenylpropanoate + Oxygen + NADH + H+ <=> cis-3-(Carboxy-ethyl)-3,5-cyclo-hexadiene-1,2-diol + NAD+ (R06782, EC 1.14.12.19). Catalysed by 3-phenylpropionate/trans-cinnamate dioxygenase ferredoxin reductase component: KPNIH29_19740, KPNIH29_22320; 3-phenylpropionate/trans-cinnamate dioxygenase subunit alpha: KPNIH29_19720; 3-phenylpropionate/trans-cinnamate dioxygenase subunit beta: KPNIH29_19725; 3-phenylpropionate/trans-cinnamate dioxygenase ferredoxin component: KPNIH29_19730.
- cis-3-(Carboxy-ethyl)-3,5-cyclo-hexadiene-1,2-diol <=> 3-(2,3-Dihydroxyphenyl)propanoate. cis-3-(Carboxy-ethyl)-3,5-cyclo-hexadiene-1,2-diol + NAD+ <=> 3-(2,3-Dihydroxyphenyl)propanoate + NADH + H+ (R06784, EC 1.3.1.87). Catalysed by 2,3-dihydroxy-2,3-dihydrophenylpropionate dehydrogenase: KPNIH29_19735.
- 4-Chlorocatechol <=> 3-Chloro-cis,cis-muconate. 4-Chlorocatechol + Oxygen <=> 3-Chloro-cis,cis-muconate (R04258, EC 1.13.11.1). Catalysed by catechol 1,2-dioxygenase: KPNIH29_14260.
- Lactoyl-CoA <=> (S)-Lactate. Lactoyl-CoA + Acetate <=> (S)-Lactate + Acetyl-CoA (R05508, EC 2.8.3.1). Catalysed by propionate CoA-transferase: KPNIH29_13260.
- cis-2-Chloro-4-carboxymethylenebut-2-en-1,4-olide <=> 2-Chloromaleylacetate. cis-2-Chloro-4-carboxymethylenebut-2-en-1,4-olide + H2O <=> 2-Chloromaleylacetate (R05511, EC 3.1.1.45). Catalysed by carboxymethylenebutenolidase: KPNIH29_00900.
- trans-4-Carboxymethylenebut-2-en-4-olide <=> 2-Maleylacetate. trans-4-Carboxymethylenebut-2-en-4-olide + H2O <=> 2-Maleylacetate (R06838, EC 3.1.1.45). Catalysed by carboxymethylenebutenolidase: KPNIH29_00900.
- D-Mannonate <=> 2-Dehydro-3-deoxy-D-gluconate. D-Mannonate <=> 2-Dehydro-3-deoxy-D-gluconate + H2O (R05606, EC 4.2.1.8). Catalysed by mannonate dehydratase: KPNIH29_18305, KPNIH29_23645.
- 2,5-Dichloro-carboxymethylenebut-2-en-4-olide <=> 2,5-Dichloro-4-oxohex-2-enedioate. 2,5-Dichloro-carboxymethylenebut-2-en-4-olide + H2O <=> 2,5-Dichloro-4-oxohex-2-enedioate (R06835, EC 3.1.1.45). Catalysed by carboxymethylenebutenolidase: KPNIH29_00900.
- 1-Hydroxymethylnaphthalene <=> 1-Naphthaldehyde. 1-Hydroxymethylnaphthalene + NAD+ <=> 1-Naphthaldehyde + NADH + H+ (R06917, EC 1.1.1.1). Catalysed by alcohol dehydrogenase: KPNIH29_00275; S-(hydroxymethyl)glutathione dehydrogenase / alcohol dehydrogenase: KPNIH29_14680; acetaldehyde dehydrogenase / alcohol dehydrogenase: KPNIH29_15955; alcohol dehydrogenase, propanol-preferring: adhP.
- (2-Naphthyl)methanol <=> 2-Naphthaldehyde. (2-Naphthyl)methanol + NAD+ <=> 2-Naphthaldehyde + NADH + H+ (R06927, EC 1.1.1.1). Catalysed by alcohol dehydrogenase: KPNIH29_00275; S-(hydroxymethyl)glutathione dehydrogenase / alcohol dehydrogenase: KPNIH29_14680; acetaldehyde dehydrogenase / alcohol dehydrogenase: KPNIH29_15955; alcohol dehydrogenase, propanol-preferring: adhP.
- Trinitrotoluene <=> 4-Hydroxylamino-2,6-dinitrotoluene. Trinitrotoluene + 2 NADPH + 2 H+ <=> 4-Hydroxylamino-2,6-dinitrotoluene + 2 NADP+ + H2O (R08014, EC 1.-.-.-). Catalysed by nitroreductase / dihydropteridine reductase: KPNIH29_07085; N-ethylmaleimide reductase: KPNIH29_26970.
- Trinitrotoluene <=> 4-Hydroxylamino-2,6-dinitrotoluene. Trinitrotoluene + 2 NADH + 2 H+ <=> 4-Hydroxylamino-2,6-dinitrotoluene + 2 NAD+ + H2O (R08017, EC 1.-.-.-). Catalysed by nitroreductase / dihydropteridine reductase: KPNIH29_07085; N-ethylmaleimide reductase: KPNIH29_26970.
- Trinitrotoluene <=> 2-Hydroxylamino-4,6-dinitrotoluene. Trinitrotoluene + 2 NADH + 2 H+ <=> 2-Hydroxylamino-4,6-dinitrotoluene + 2 NAD+ + H2O (R08042, EC 1.-.-.-). Catalysed by nitroreductase / dihydropteridine reductase: KPNIH29_07085; N-ethylmaleimide reductase: KPNIH29_26970.
- Nerol <=> cis-Citral. Nerol + NADP+ <=> cis-Citral + NADPH + H+ (R08083, EC 1.1.1.183). Catalysed by alcohol/geraniol dehydrogenase (NADP+): KPNIH29_02850.
- 2-Fluorobenzoate <=> 2-Fluorocyclohexadiene-cis,cis-1,2-diol-1-carboxylate. 2-Fluorobenzoate + NADH + H+ + Oxygen <=> 2-Fluorocyclohexadiene-cis,cis-1,2-diol-1-carboxylate + NAD+ (R08100, EC 1.14.12.10). Catalysed by benzoate/toluate 1,2-dioxygenase subunit alpha: KPNIH29_14255; benzoate/toluate 1,2-dioxygenase subunit beta: KPNIH29_14250; benzoate/toluate 1,2-dioxygenase reductase component: KPNIH29_14245.
- 2-Fluorobenzoate <=> 6-Fluorocyclohexadiene-cis,cis-1,2-diol-1-carboxylate. 2-Fluorobenzoate + NADH + H+ + Oxygen <=> 6-Fluorocyclohexadiene-cis,cis-1,2-diol-1-carboxylate + NAD+ (R08101, EC 1.14.12.10). Catalysed by benzoate/toluate 1,2-dioxygenase subunit alpha: KPNIH29_14255; benzoate/toluate 1,2-dioxygenase subunit beta: KPNIH29_14250; benzoate/toluate 1,2-dioxygenase reductase component: KPNIH29_14245.
- 3-Fluorocatechol <=> 2-Fluoro-cis,cis-muconate. 3-Fluorocatechol + Oxygen <=> 2-Fluoro-cis,cis-muconate (R08114, EC 1.13.11.1). Catalysed by catechol 1,2-dioxygenase: KPNIH29_14260.
- 5-Fluoromuconolactone <=> 2-Maleylacetate. 5-Fluoromuconolactone + H2O <=> 2-Maleylacetate + Hydrofluoric acid (R08120, EC 3.1.1.45). Catalysed by carboxymethylenebutenolidase: KPNIH29_00900.
- 4-Fluorocatechol <=> 3-Fluoro-cis,cis-muconate. 4-Fluorocatechol + Oxygen <=> 3-Fluoro-cis,cis-muconate (R08115, EC 1.13.11.1). Catalysed by catechol 1,2-dioxygenase: KPNIH29_14260.
- 3-Fluoro-cis,cis-muconate <=> 4-Fluoromuconolactone (R08116, EC 5.5.1.1). Catalysed by muconate cycloisomerase: KPNIH29_14270.
- 4-Fluoromuconolactone <=> 2-Maleylacetate. 4-Fluoromuconolactone + H2O <=> 2-Maleylacetate + Hydrofluoric acid (R08121, EC 3.1.1.45). Catalysed by carboxymethylenebutenolidase: KPNIH29_00900.
- 3-Fluorobenzoate <=> 3-Fluorocyclohexadiene-cis,cis-1,2-diol-1-carboxylate. 3-Fluorobenzoate + NADH + Oxygen + H+ <=> 3-Fluorocyclohexadiene-cis,cis-1,2-diol-1-carboxylate + NAD+ (R08108, EC 1.14.12.10). Catalysed by benzoate/toluate 1,2-dioxygenase subunit alpha: KPNIH29_14255; benzoate/toluate 1,2-dioxygenase subunit beta: KPNIH29_14250; benzoate/toluate 1,2-dioxygenase reductase component: KPNIH29_14245.
- 3-Fluorocyclohexadiene-cis,cis-1,2-diol-1-carboxylate <=> 3-Fluorocatechol. 3-Fluorocyclohexadiene-cis,cis-1,2-diol-1-carboxylate + NAD+ <=> 3-Fluorocatechol + NADH + CO2 + H+ (R08111, EC 1.3.1.25). Catalysed by dihydroxycyclohexadiene carboxylate dehydrogenase: benD.
- 3-Fluorobenzoate <=> 5-Fluorocyclohexadiene-cis,cis-1,2-diol-1-carboxylate. 3-Fluorobenzoate + NADH + H+ + Oxygen <=> 5-Fluorocyclohexadiene-cis,cis-1,2-diol-1-carboxylate + NAD+ (R08109, EC 1.14.12.10). Catalysed by benzoate/toluate 1,2-dioxygenase subunit alpha: KPNIH29_14255; benzoate/toluate 1,2-dioxygenase subunit beta: KPNIH29_14250; benzoate/toluate 1,2-dioxygenase reductase component: KPNIH29_14245.
- 5-Fluorocyclohexadiene-cis,cis-1,2-diol-1-carboxylate <=> 4-Fluorocatechol. 5-Fluorocyclohexadiene-cis,cis-1,2-diol-1-carboxylate + NAD+ <=> 4-Fluorocatechol + NADH + CO2 + H+ (R08112, EC 1.3.1.25). Catalysed by dihydroxycyclohexadiene carboxylate dehydrogenase: benD.
- 4-Fluorobenzoate <=> 4-Fluorocyclohexadiene-cis,cis-1,2-diol-1-carboxylate. 4-Fluorobenzoate + NADH + H+ + Oxygen <=> 4-Fluorocyclohexadiene-cis,cis-1,2-diol-1-carboxylate + NAD+ (R08110, EC 1.14.12.10). Catalysed by benzoate/toluate 1,2-dioxygenase subunit alpha: KPNIH29_14255; benzoate/toluate 1,2-dioxygenase subunit beta: KPNIH29_14250; benzoate/toluate 1,2-dioxygenase reductase component: KPNIH29_14245.
- 4-Fluorocyclohexadiene-cis,cis-1,2-diol-1-carboxylate <=> 4-Fluorocatechol. 4-Fluorocyclohexadiene-cis,cis-1,2-diol-1-carboxylate + NAD+ <=> 4-Fluorocatechol + NADH + CO2 + H+ (R08113, EC 1.3.1.25). Catalysed by dihydroxycyclohexadiene carboxylate dehydrogenase: benD.
- Tetrachlorocatechol <=> Tetrachloro-cis,cis-muconate. Tetrachlorocatechol + Oxygen <=> Tetrachloro-cis,cis-muconate (R09134, EC 1.13.11.1). Catalysed by catechol 1,2-dioxygenase: KPNIH29_14260.
- 2,3,5-Trichlorodienelactone <=> 2,3,5-Trichloromaleylacetate. 2,3,5-Trichlorodienelactone + H2O <=> 2,3,5-Trichloromaleylacetate (R09136, EC 3.1.1.45). Catalysed by carboxymethylenebutenolidase: KPNIH29_00900.
- 3-Chloro-2-methyldienelactone <=> 3-Chloro-2-methylmaleylacetate. 3-Chloro-2-methyldienelactone + H2O <=> 3-Chloro-2-methylmaleylacetate (R09220, EC 3.1.1.45). Catalysed by carboxymethylenebutenolidase: KPNIH29_00900.
- 2-Chloro-5-methyl-cis-dienelactone <=> 2-Chloro-5-methylmaleylacetate. 2-Chloro-5-methyl-cis-dienelactone + H2O <=> 2-Chloro-5-methylmaleylacetate (R09222, EC 3.1.1.45). Catalysed by carboxymethylenebutenolidase: KPNIH29_00900.
- Gallate <=> 1,2,3-Trihydroxybenzene. Gallate <=> 1,2,3-Trihydroxybenzene + CO2 (R03247, EC 4.1.1.59). Catalysed by gallate decarboxylase subunit C: KPNIH29_10505.
- Gallate <=> (1E)-4-Oxobut-1-ene-1,2,4-tricarboxylate. Gallate + Oxygen <=> (1E)-4-Oxobut-1-ene-1,2,4-tricarboxylate (R09565, EC 1.13.11.57). Catalysed by gallate dioxygenase: KPNIH29_25920.
- Ethanol <=> Acetaldehyde. Ethanol + Ubiquinone <=> Acetaldehyde + Ubiquinol (R09479, EC 1.1.5.5). Catalysed by alcohol dehydrogenase (quinone), cytochrome c subunit: KPNIH29_15310.
- 1D-chiro-Inositol <=> 1-Keto-D-chiro-inositol. 1D-chiro-Inositol + NAD+ <=> 1-Keto-D-chiro-inositol + NADH + H+ (R09951, EC 1.1.1.369). Catalysed by myo-inositol 2-dehydrogenase / D-chiro-inositol 1-dehydrogenase: KPNIH29_02810, KPNIH29_06785.
- 1-Keto-D-chiro-inositol <=> 2,4,6/3,5-Pentahydroxycyclohexanone (R09952, EC 5.3.99.11). Catalysed by 2-keto-myo-inositol isomerase: KPNIH29_02770.
- Methanesulfonic acid <=> Sulfite. Methanesulfonic acid + Reduced FMN + Oxygen <=> FMN + Sulfite + H2O + Formaldehyde (R10206, EC 1.14.14.34, 1.14.14.5). Catalysed by FMN reductase: KPNIH29_09270; alkanesulfonate monooxygenase: KPNIH29_09260, KPNIH29_15470, KPNIH29_21220.
- 2,6-Dihydroxybenzoate <=> Resorcinol. 2,6-Dihydroxybenzoate <=> Resorcinol + CO2 (R11353, EC 4.1.1.103). Catalysed by gamma-resorcylate decarboxylase: KPNIH29_00645.
- Oxamate <=> Ammonia + Oxalate. Oxamate + H2O <=> Oxalate + Ammonia (R11617, EC 3.5.1.126). Catalysed by oxamate amidohydrolase: KPNIH29_13670.
- 3,24-Dioxocholest-4-en-26-oyl-CoA <=> 3-Oxochol-4-en-24-oyl-CoA. 3,24-Dioxocholest-4-en-26-oyl-CoA + CoA <=> 3-Oxochol-4-en-24-oyl-CoA + Propanoyl-CoA (R13467, EC 2.3.1.16). Catalysed by acetyl-CoA acyltransferase: fadA, fadI.
- 3,22-Dioxochol-4-en-24-oyl-CoA <=> 3-Oxopregnene-20-carboxyl-CoA. 3,22-Dioxochol-4-en-24-oyl-CoA + CoA <=> 3-Oxopregnene-20-carboxyl-CoA + Acetyl-CoA (R13471, EC 2.3.1.16). Catalysed by acetyl-CoA acyltransferase: fadA, fadI.
- 3-[(3aS,4S,5R,7aS)-5-Hydroxy-7a-methyl-1-oxooctahydro-1H-inden-4-yl]-3-oxopropanoyl-CoA <=> (3aS,4S,5R,7aS)-5-Hydroxy-7a-methyl-1-oxooctahydro-1H-indene-4-carboxyl-CoA + Acetyl-CoA. 3-[(3aS,4S,5R,7aS)-5-Hydroxy-7a-methyl-1-oxooctahydro-1H-inden-4-yl]-3-oxopropanoyl-CoA + CoA <=> (3aS,4S,5R,7aS)-5-Hydroxy-7a-methyl-1-oxooctahydro-1H-indene-4-carboxyl-CoA + Acetyl-CoA (R13479, EC 2.3.1.16). Catalysed by acetyl-CoA acyltransferase: fadA, fadI.
- 9-Carboxy-6-methyl-3,7-dioxononanoyl-CoA <=> 7-Carboxy-4-methyl-5-oxoheptanoyl-CoA. 9-Carboxy-6-methyl-3,7-dioxononanoyl-CoA + CoA <=> 7-Carboxy-4-methyl-5-oxoheptanoyl-CoA + Acetyl-CoA (R13483, EC 2.3.1.16). Catalysed by acetyl-CoA acyltransferase: fadA, fadI.

Other genes on the map
- KPNIH29_21270: hypothetical protein [K02431; EC 5.1.3.29]
- KPNIH29_21710: cupin [K26933; EC 4.2.99.25]

Modules complete in this genome
- Pentose phosphate pathway (Pentose phosphate cycle) (M00004)
- Pentose phosphate pathway, oxidative phase, glucose-6P => ribulose-5P (M00006)
- Pentose phosphate pathway, non-oxidative phase, fructose-6P => ribose-5P (M00007)
- Entner-Doudoroff pathway, glucose-6P => glyceraldehyde-3P + pyruvate (M00008)
- Assimilatory sulfate reduction, sulfate => H2S (M00176)
- Homoprotocatechuate degradation, homoprotocatechuate => 2-oxohept-3-enedioate (M00533)
- Trans-cinnamate degradation, trans-cinnamate => acetyl-CoA (M00545)
- Ascorbate degradation, ascorbate => D-xylulose-5P (M00550)
- Assimilatory nitrate reduction, nitrate => ammonia (M00531)
- Dissimilatory nitrate reduction, nitrate => ammonia (M00530)
- Benzoate degradation, benzoate => catechol / methylbenzoate => methylcatechol (M00551)
- Catechol ortho-cleavage, catechol => 3-oxoadipate (M00568)
- Galacturonate degradation, bacteria, galacturonate => pyruvate + glyceraldehyde-3P (M00631)
- Phosphate acetyltransferase-acetate kinase pathway, acetyl-CoA => acetate (M00579)
- CAM (Crassulacean acid metabolism), dark (M00168)
- Nitrogen fixation, nitrogen => ammonia (M00175)
- Phenylacetate degradation, phenylaxetate => acetyl-CoA/succinyl-CoA (M00878)
- Lysine degradation, bacteria, L-lysine => succinate (M00956)

Related pathways
- Glycolysis / Gluconeogenesis; Citrate cycle (TCA cycle); Pentose phosphate pathway; Pentose and glucuronate interconversions; Fructose and mannose metabolism; Ascorbate and aldarate metabolism; Purine metabolism; Glycine, serine and threonine metabolism; Lysine biosynthesis; Lysine degradation; Tyrosine metabolism; Phenylalanine metabolism; Chlorocyclohexane and chlorobenzene degradation; Benzoate degradation; Fluorobenzoate degradation; Phosphonate and phosphinate metabolism; Inositol phosphate metabolism; Pyruvate metabolism; Dioxin degradation; Xylene degradation; Toluene degradation; Chloroalkane and chloroalkene degradation; Naphthalene degradation; Aminobenzoate degradation; Glyoxylate and dicarboxylate metabolism; Nitrotoluene degradation; Styrene degradation; Methane metabolism; Carbon fixation by Calvin cycle; Other carbon fixation pathways; Vitamin B6 metabolism; Nicotinate and nicotinamide metabolism; Pinene, camphor and geraniol degradation; Nitrogen metabolism; Sulfur metabolism; Caprolactam degradation; Steroid degradation
